Glycine and Serine Metabolism in Escherichia coli str. K-12 substr. MG1655
Subsystem of m9-EX_glyc_e:5.0-deletion_Ar1Context_Model (extrevaro/e-merlin), a genome-scale metabolic model of Escherichia coli str. K-12 substr. MG1655. It holds 12 reactions and 14 genes.
The model file names no subsystems; reactions are grouped by the subsystem or pathway that their identifiers have in BiGG, VMH, KEGG or MetaCyc, so a group may be only a fragment of its pathway.

reaction | equation | compartment | EC | gene rule | PMID
D-serine dehydrogenase | Nicotinamide adenine dinucleotide phosphate + D-Serine <=> 2-Aminomalonate semialdehyde + H+ + Nicotinamide adenine dinucleotide phosphate - reduced | cytosol | - | ydfG [b1539] | -
L-serine dehydrogenase | Nicotinamide adenine dinucleotide phosphate + L-Serine <=> 2-Aminomalonate semialdehyde + H+ + Nicotinamide adenine dinucleotide phosphate - reduced | cytosol | 1.1.1.276 | ydfG [b1539] | -
Glycerate kinase | ATP C10H12N5O13P3 + (R)-Glycerate => ADP C10H12N5O10P2 + D-Glycerate 2-phosphate + H+ | cytosol | 2.7.1.165, 2.7.1.31 | garK [b3124] | -
Phosphoglycerate dehydrogenase | 3-Phospho-D-glycerate + Nicotinamide adenine dinucleotide => 3-Phosphohydroxypyruvate + H+ + Nicotinamide adenine dinucleotide - reduced | cytosol | 1.1.1.95 | serA [b2913] | -
Phosphoserine transaminase | 3-Phosphohydroxypyruvate + L-Glutamate => 2-Oxoglutarate + O-Phospho-L-serine | cytosol | 2.6.1.52 | serC [b0907] | -
Phosphoserine phosphatase (L-serine) | H2O + O-Phospho-L-serine => Phosphate + L-Serine | cytosol | 3.1.3.3 | serB [b4388] | -
Glycine hydroxymethyltransferase, reversible | 5,6,7,8-Tetrahydrofolate + L-Serine <=> Glycine + H2O + 5,10-Methylenetetrahydrofolate | cytosol | 2.1.2.1 | glyA [b2551] | -
Glycine C-acetyltransferase | Acetyl-CoA + Glycine <=> L-2-Amino-3-oxobutanoate + Coenzyme A | cytosol | 2.3.1.29, 2.3.1.37 | kbl [b3617] | -
L-serine deaminase | L-Serine => Ammonium + Pyruvate | cytosol | 4.3.1.15, 4.3.1.17, 4.3.1.19 | sdaA [b1814] or sdaB [b2797] or tnaA [b3708] or tdcG [b4471] | -
Phospho-L-serine phosphatase (periplasmic) | H2O + O-Phospho-L-serine => Phosphate + L-Serine | periplasm | 3.1.3.3 | aphA [b4055] | -
D-serine deaminase | D-Serine => Ammonium + Pyruvate | cytosol | 4.3.1.18 | dsdA [b2366] | -
L-threonine dehydrogenase | Nicotinamide adenine dinucleotide + L-Threonine => L-2-Amino-3-oxobutanoate + H+ + Nicotinamide adenine dinucleotide - reduced | cytosol | 1.1.1.103 | tdh [b3616] | -

Genes: ydfG, glyA, kbl, garK, serA, serC, serB, aphA, dsdA, sdaA, sdaB, tnaA, tdcG, tdh